One subsystem of m9-EX_glc_e:3.72-EX_glcn_e:3.72Context_Model (extrevaro/e-merlin), a genome-scale metabolic model of Pseudomonas putida KT2440: 3 reactions and 3 genes.
The model file names no subsystems; reactions are grouped by the subsystem or pathway that their identifiers have in BiGG, VMH, KEGG or MetaCyc, so a group may be only a fragment of its pathway.

- Reduced FMN + H2O + O2 => 1,2-Dioxopropanoic acid + D-Erythrose 4-phosphate + 5,6-Dimethylbenzimidazole + Urea CH4N2O in the cytosol. Cobalamin biosynthesis, encoded by PP_1674.
- 2 H+ + O2 + NADH + Precorrin 3 A => H2O + NAD+ + Precorrin 3B in the cytosol. Precorrin 3A + Oxygen <=> Precorrin 3B (NAD), encoded by PP_4829.
- ATP C10H12N5O13P3 + Co2+ + H2O + Hydrogenobyrinate a,c diamide => ADP C10H12N5O10P2 + Cob(II)yrinate a,c diamide + 2 H+ + Phosphate in the cytosol. Cobaltochelatase (EC 6.6.1.2), encoded by PP_3507.

Genes: PP_1674, PP_4829, PP_3507

Subsystem: Cofactor and Prosthetic Group Biosynthesis, Porphyrin and Chlorophyll Metabolism